905011.0 (lanl/friendlyNets): Methane metabolism
Organism: uncultured Anaerotruncus sp.
5 reactions and 4 genes.
The model file names no subsystems; reactions are grouped by the subsystem or pathway that their identifiers have in BiGG, VMH, KEGG or MetaCyc, so a group may be only a fragment of its pathway.

1. methanol:NAD+ oxidoreductase (rxn00430_c0), EC 1.1.1.244
   Methanol + NAD → NADH + Formaldehyde + H+  (cytosol)

2. S-(hydroxymethyl)glutathione synthase (rxn04791_c0), EC 4.4.1.22
   Formaldehyde + GSH ⇌ S-(Hydroxymethyl)glutathione  (cytosol)

3. ATP:D-fructose-6-phosphate 1-phosphotransferase (rxn00545_c0), EC 2.7.1.11
   D-fructose-6-phosphate + ATP → D-fructose-1,6-bisphosphate + ADP + H+  (cytosol)
   Genes: SCJ47995.1 or SCJ59081.1

4. D-Fructose-1,6-bisphosphate 1-phosphohydrolase (rxn00549_c0), EC 3.1.3.11
   H2O + D-fructose-1,6-bisphosphate → Phosphate + D-fructose-6-phosphate  (cytosol)
   Genes: SCJ45838.1

5. D-fructose-1,6-bisphosphate D-glyceraldehyde-3-phosphate-lyase (glycerone-phosphate-forming) (rxn00786_c0), EC 4.1.2.13
   D-fructose-1,6-bisphosphate ⇌ Glycerone-phosphate + Glyceraldehyde3-phosphate  (cytosol)
   Genes: SCJ68589.1